Phenylalanine metabolism in Clostridium hylemonae DSM 15053
Subsystem of AGORA 1.03 Clostridium hylemonae DSM 15053, a genome-scale metabolic model of Clostridium hylemonae DSM 15053. It holds 11 reactions and 12 genes.

1. 3-deoxy-D-arabino-heptulosonate 7-phosphate synthetase, EC 2.5.1.54
   D-Erythrose 4-phosphate + H2O + Phosphoenolpyruvate -> 2-Dehydro-3-deoxy-D-arabino-heptonate 7-phosphate + phosphate  (cytosol)
   Genes: 553973.6.peg.1521 and 553973.6.peg.2518

2. 3-dehydroquinate synthase, EC 4.2.3.4
   2-Dehydro-3-deoxy-D-arabino-heptonate 7-phosphate -> 3-Dehydroquinate + phosphate  (cytosol)
   Genes: 553973.6.peg.1522

3. 3-dehydroquinate dehydratase, irreversible, EC 4.2.1.10
   3-Dehydroquinate -> 3-Dehydroshikimate + H2O  (cytosol)
   Genes: 553973.6.peg.2682

4. shikimate dehydrogenase, EC 1.1.1.25, 1.1.1.282
   3-Dehydroshikimate + H+ + NADPH <-> NADP+ + Shikimate  (cytosol)
   Genes: 553973.6.peg.2074

5. shikimate kinase, EC 2.7.1.71
   ATP + Shikimate -> ADP + H+ + Shikimate 5-phosphate  (cytosol)
   Genes: 553973.6.peg.1497 or 553973.6.peg.376

6. 3-phosphoshikimate 1-carboxyvinyltransferase, EC 2.5.1.19
   Phosphoenolpyruvate + Shikimate 5-phosphate <-> 5-O-(1-Carboxyvinyl)-3-phosphoshikimate + phosphate  (cytosol)
   Genes: 553973.6.peg.575

7. chorismate synthase, EC 4.2.3.5
   5-O-(1-Carboxyvinyl)-3-phosphoshikimate -> chorismate + phosphate  (cytosol)
   Genes: 553973.6.peg.2049

8. chorismate mutase, EC 5.4.99.5
   chorismate -> Prephenate  (cytosol)
   Genes: 553973.6.peg.2089

9. L-arogenate:2-oxoglutarate aminotransferase
   L-Arogenate + Oxaloacetate <-> L-aspartate(1-) + Prephenate  (cytosol)
   Genes: 553973.6.peg.82

10. prephenate dehydratase, EC 4.2.1.51, 4.2.1.91
   H+ + Prephenate -> CO2 + H2O + keto-phenylpyruvate  (cytosol)
   Genes: 553973.6.peg.2089

11. Phenylalanine Transaminase, EC 2.6.1.1, 2.6.1.5, 2.6.1.57
   2-Oxoglutarate + L-phenylalanine <-> L-glutamate(1-) + keto-phenylpyruvate  (cytosol)
   Genes: 553973.6.peg.83